Vitamin B12 metabolism in Aggregatibacter aphrophilus ATCC 33389
Subsystem of AGORA2 Aggregatibacter aphrophilus ATCC 33389, a genome-scale metabolic model of Aggregatibacter aphrophilus ATCC 33389, version 2.01. It holds 9 reactions and 3 genes.

- ATP + Cobinamide + proton ⇌ Adenosyl cobinamide + triphosphate(5-) in the cytosol. Cobinamide adenyltransferase (EC 2.5.1.17), no gene assigned.
- Adenosyl cobinamide + ATP → Adenosyl cobinamide phosphate + ADP + proton in the cytosol. Adenosyl cobinamide kinase (EC 2.7.1.156), no gene assigned.
- Adenosyl cobinamide phosphate + GTP + proton → Adenosine-GDP-cobinamide + Diphosphate in the cytosol. Adenosyl cobinamide phosphate guanyltransferase (EC 2.7.1.156), no gene assigned.
- Adenosine-GDP-cobinamide + N1-(alpha-D-ribosyl)-5,6-dimethylbenzimidazole → Adenosylcobalamin + GMP + proton in the cytosol. Adenosylcobalamin 5-phosphate synthase (EC 3.1.3.73), no gene assigned.
- 2 S-Adenosyl-L-methionine + Coproporphyrinogen III → 2 Carbon dioxide + 2 5-Deoxyadenosine + 2 L-methionine + Protoporphyrinogen IX in the cytosol. Oxygen Independent coproporphyrinogen-III oxidase (EC 1.3.99.22), encoded by ATCC33389_RS07330.
- 3 Fumarate + Protoporphyrinogen IX → Protoporphyrin + 3 Succinate in the cytosol. protoporphyrinogen oxidase (anaerobic) (EC 1.3.3.4), encoded by ATCC33389_RS09040.
- N1-(5-Phospho-alpha-D-ribosyl)-5,6-dimethylbenzimidazole + Water → hydrogenphosphate + N1-(alpha-D-ribosyl)-5,6-dimethylbenzimidazole in the cytosol. alpha-ribazole 5-phosphate phosphatase (EC 3.1.3.-), no gene assigned.
- S-Adenosyl-L-methionine + Uroporphyrinogen III ⇌ S-Adenosyl-L-homocysteine + proton + Precorrin 1 in the cytosol. S adenosyl L methionine uroporphyrinogen III C methyltransferase, encoded by ATCC33389_RS00270.
- S-Adenosyl-L-methionine + Precorrin 1 ⇌ S-Adenosyl-L-homocysteine + dihydrosirohydrochlorin in the cytosol. S adenosyl L methionine precorrin 1 C methyltransferase, encoded by ATCC33389_RS00270.